Metabolic pathways - Burkholderia glumae LMG 2196 = ATCC 33617 (part 1 of 9)
KEGG pathway bgu01100
Organism: Burkholderia glumae LMG 2196 = ATCC 33617 (Prokaryotes > Bacteria > Betaproteobacteria > Burkholderia)
Derived from the reference map by orthology, which does not show that the pathway is active here.
Only part of this genome's gene assignments is listed here.
Class: Pathway map

beta-Oxidation (module M00087, complete in this genome)
(1) Palmitoyl-CoA <=> trans-Hexadec-2-enoyl-CoA. Reaction R01279.
(2) trans-Hexadec-2-enoyl-CoA <=> (S)-3-Hydroxyhexadecanoyl-CoA. (S)-3-Hydroxyhexadecanoyl-CoA <=> trans-Hexadec-2-enoyl-CoA + H2O (R04738, EC 4.2.1.17). Catalysed by enoyl-CoA hydratase: KS03_1375.
(3) (S)-3-Hydroxyhexadecanoyl-CoA <=> 3-Oxopalmitoyl-CoA. (S)-3-Hydroxyhexadecanoyl-CoA + NAD+ <=> 3-Oxopalmitoyl-CoA + NADH + H+ (R04737, EC 1.1.1.35). Catalysed by 3-hydroxyacyl-CoA dehydrogenase: KS03_2337, KS03_525, KS03_656.
(4) 3-Oxopalmitoyl-CoA <=> Tetradecanoyl-CoA + Acetyl-CoA. Reaction R03991.
(5) Tetradecanoyl-CoA <=> trans-Tetradec-2-enoyl-CoA. Reaction R03990.
(6) trans-Tetradec-2-enoyl-CoA <=> (S)-3-Hydroxytetradecanoyl-CoA. (S)-3-Hydroxytetradecanoyl-CoA <=> trans-Tetradec-2-enoyl-CoA + H2O (R04740, EC 4.2.1.17). Catalysed by enoyl-CoA hydratase: KS03_1375.
(7) (S)-3-Hydroxytetradecanoyl-CoA <=> 3-Oxotetradecanoyl-CoA. (S)-3-Hydroxytetradecanoyl-CoA + NAD+ <=> 3-Oxotetradecanoyl-CoA + NADH (R04739, EC 1.1.1.35). Catalysed by 3-hydroxyacyl-CoA dehydrogenase: KS03_2337, KS03_525, KS03_656.
(8) 3-Oxotetradecanoyl-CoA <=> Lauroyl-CoA + Acetyl-CoA. Reaction R03858.
(9) Lauroyl-CoA <=> 2-trans-Dodecenoyl-CoA. Reaction R03857.
(10) 2-trans-Dodecenoyl-CoA <=> (S)-3-Hydroxydodecanoyl-CoA. (S)-3-Hydroxydodecanoyl-CoA <=> 2-trans-Dodecenoyl-CoA + H2O (R04170, EC 4.2.1.17). Catalysed by enoyl-CoA hydratase: KS03_1375.
(11) (S)-3-Hydroxydodecanoyl-CoA <=> 3-Oxododecanoyl-CoA. (S)-3-Hydroxydodecanoyl-CoA + NAD+ <=> 3-Oxododecanoyl-CoA + NADH + H+ (R04741, EC 1.1.1.35). Catalysed by 3-hydroxyacyl-CoA dehydrogenase: KS03_2337, KS03_525, KS03_656.
(12) 3-Oxododecanoyl-CoA <=> Decanoyl-CoA + Acetyl-CoA. Reaction R04742.
(13) Decanoyl-CoA <=> trans-Dec-2-enoyl-CoA. Reaction R04754.
(14) trans-Dec-2-enoyl-CoA <=> (S)-Hydroxydecanoyl-CoA. (S)-Hydroxydecanoyl-CoA <=> trans-Dec-2-enoyl-CoA + H2O (R04744, EC 4.2.1.17). Catalysed by enoyl-CoA hydratase: KS03_1375.
(15) (S)-Hydroxydecanoyl-CoA <=> 3-Oxodecanoyl-CoA. (S)-Hydroxydecanoyl-CoA + NAD+ <=> 3-Oxodecanoyl-CoA + NADH + H+ (R04743, EC 1.1.1.35). Catalysed by 3-hydroxyacyl-CoA dehydrogenase: KS03_2337, KS03_525, KS03_656.
(16) 3-Oxodecanoyl-CoA <=> Octanoyl-CoA + Acetyl-CoA. Reaction R03778.
(17) Octanoyl-CoA <=> trans-Oct-2-enoyl-CoA. Reaction R03777.
(18) trans-Oct-2-enoyl-CoA <=> (S)-3-Hydroxyoctanoyl-CoA. (S)-3-Hydroxyoctanoyl-CoA <=> trans-Oct-2-enoyl-CoA + H2O (R04746, EC 4.2.1.17). Catalysed by enoyl-CoA hydratase: KS03_1375.
(19) (S)-3-Hydroxyoctanoyl-CoA <=> 3-Oxooctanoyl-CoA. (S)-3-Hydroxyoctanoyl-CoA + NAD+ <=> 3-Oxooctanoyl-CoA + NADH + H+ (R04745, EC 1.1.1.35). Catalysed by 3-hydroxyacyl-CoA dehydrogenase: KS03_2337, KS03_525, KS03_656.
(20) 3-Oxooctanoyl-CoA <=> Hexanoyl-CoA + Acetyl-CoA. Reaction R04747.
(21) Hexanoyl-CoA <=> trans-Hex-2-enoyl-CoA. Reaction R04751.
(22) trans-Hex-2-enoyl-CoA <=> (S)-Hydroxyhexanoyl-CoA. (S)-Hydroxyhexanoyl-CoA <=> trans-Hex-2-enoyl-CoA + H2O (R04749, EC 4.2.1.17). Catalysed by enoyl-CoA hydratase: KS03_1375.
(23) (S)-Hydroxyhexanoyl-CoA <=> 3-Oxohexanoyl-CoA. (S)-Hydroxyhexanoyl-CoA + NAD+ <=> 3-Oxohexanoyl-CoA + NADH + H+ (R04748, EC 1.1.1.35). Catalysed by 3-hydroxyacyl-CoA dehydrogenase: KS03_2337, KS03_525, KS03_656.
(24) 3-Oxohexanoyl-CoA <=> Butanoyl-CoA + Acetyl-CoA. Acetyl-CoA + Butanoyl-CoA <=> CoA + 3-Oxohexanoyl-CoA (R01177, EC 2.3.1.9). Catalysed by acetyl-CoA C-acetyltransferase: KS03_2339, KS03_2440, KS03_2489, KS03_698.
(25) Butanoyl-CoA <=> Crotonoyl-CoA. Reaction R01175.
(26) Crotonoyl-CoA <=> (S)-3-Hydroxybutanoyl-CoA. (S)-3-Hydroxybutanoyl-CoA <=> Crotonoyl-CoA + H2O (R03026, EC 4.2.1.17). Catalysed by enoyl-CoA hydratase: KS03_1375.
(27) (S)-3-Hydroxybutanoyl-CoA <=> Acetoacetyl-CoA. (S)-3-Hydroxybutanoyl-CoA + NAD+ <=> Acetoacetyl-CoA + NADH + H+ (R01975, EC 1.1.1.35). Catalysed by 3-hydroxyacyl-CoA dehydrogenase: KS03_2337, KS03_525, KS03_656.
(28) Acetoacetyl-CoA <=> Acetyl-CoA. 2 Acetyl-CoA <=> CoA + Acetoacetyl-CoA (R00238, EC 2.3.1.9). Catalysed by acetyl-CoA C-acetyltransferase: KS03_2339, KS03_2440, KS03_2489, KS03_698.

Fatty acid biosynthesis, elongation (module M00083, complete in this genome)
(1) Acetyl-[acyl-carrier protein] + Malonyl-[acyl-carrier protein] <=> Acetoacetyl-[acp]. Reaction R04355.
(2) Acetoacetyl-[acp] <=> (3R)-3-Hydroxybutanoyl-[acyl-carrier protein]. (3R)-3-Hydroxybutanoyl-[acyl-carrier protein] + NADP+ <=> Acetoacetyl-[acp] + NADPH + H+ (R04533, EC 1.1.1.100). Catalysed by 3-oxoacyl-[acyl-carrier protein] reductase: fabG (KS03_1886), KS03_239, KS03_2450, KS03_3549.
(3) (3R)-3-Hydroxybutanoyl-[acyl-carrier protein] <=> But-2-enoyl-[acyl-carrier protein]. Reaction R04428.
(4) But-2-enoyl-[acyl-carrier protein] <=> Butyryl-[acp]. Butyryl-[acp] + NAD+ <=> But-2-enoyl-[acyl-carrier protein] + NADH + H+ (R04429, EC 1.3.1.9). Catalysed by enoyl-[acyl-carrier protein] reductase / trans-2-enoyl-CoA reductase (NAD+): KS03_3964.
(5) Butyryl-[acp] + Malonyl-[acyl-carrier protein] <=> 3-Oxohexanoyl-[acp]. Reaction R04952.
(6) 3-Oxohexanoyl-[acp] <=> (3R)-3-Hydroxyhexanoyl-[acyl-carrier protein]. (3R)-3-Hydroxyhexanoyl-[acyl-carrier protein] + NADP+ <=> 3-Oxohexanoyl-[acp] + NADPH + H+ (R04953, EC 1.1.1.100). Catalysed by 3-oxoacyl-[acyl-carrier protein] reductase: fabG, KS03_239, KS03_2450, KS03_3549.
(7) (3R)-3-Hydroxyhexanoyl-[acyl-carrier protein] <=> trans-Hex-2-enoyl-[acp]. Reaction R04954.
(8) trans-Hex-2-enoyl-[acp] <=> Hexanoyl-[acp]. Hexanoyl-[acp] + NAD+ <=> trans-Hex-2-enoyl-[acp] + NADH + H+ (R04955, EC 1.3.1.9). Catalysed by enoyl-[acyl-carrier protein] reductase / trans-2-enoyl-CoA reductase (NAD+): KS03_3964.
(9) Hexanoyl-[acp] + Malonyl-[acyl-carrier protein] <=> 3-Oxooctanoyl-[acp]. Reaction R04957.
(10) 3-Oxooctanoyl-[acp] <=> (3R)-3-Hydroxyoctanoyl-[acyl-carrier protein]. (3R)-3-Hydroxyoctanoyl-[acyl-carrier protein] + NADP+ <=> 3-Oxooctanoyl-[acp] + NADPH + H+ (R04536, EC 1.1.1.100). Catalysed by 3-oxoacyl-[acyl-carrier protein] reductase: fabG, KS03_239, KS03_2450, KS03_3549.
(11) (3R)-3-Hydroxyoctanoyl-[acyl-carrier protein] <=> trans-Oct-2-enoyl-[acp]. Reaction R04537.
(12) trans-Oct-2-enoyl-[acp] <=> Octanoyl-[acp]. Octanoyl-[acp] + NAD+ <=> trans-Oct-2-enoyl-[acp] + NADH + H+ (R04958, EC 1.3.1.9). Catalysed by enoyl-[acyl-carrier protein] reductase / trans-2-enoyl-CoA reductase (NAD+): KS03_3964.
(13) Octanoyl-[acp] + Malonyl-[acyl-carrier protein] <=> 3-Oxodecanoyl-[acp]. Reaction R04960.
(14) 3-Oxodecanoyl-[acp] <=> (3R)-3-Hydroxydecanoyl-[acyl-carrier protein]. (3R)-3-Hydroxydecanoyl-[acyl-carrier protein] + NADP+ <=> 3-Oxodecanoyl-[acp] + NADPH (R04534, EC 1.1.1.100). Catalysed by 3-oxoacyl-[acyl-carrier protein] reductase: fabG, KS03_239, KS03_2450, KS03_3549.
(15) (3R)-3-Hydroxydecanoyl-[acyl-carrier protein] <=> trans-Dec-2-enoyl-[acp]. Reaction R04535.
(16) trans-Dec-2-enoyl-[acp] <=> Decanoyl-[acp]. Decanoyl-[acp] + NAD+ <=> trans-Dec-2-enoyl-[acp] + NADH + H+ (R04961, EC 1.3.1.9). Catalysed by enoyl-[acyl-carrier protein] reductase / trans-2-enoyl-CoA reductase (NAD+): KS03_3964.
(17) Decanoyl-[acp] + Malonyl-[acyl-carrier protein] <=> 3-Oxododecanoyl-[acp]. Reaction R04963.
(18) 3-Oxododecanoyl-[acp] <=> (3R)-3-Hydroxydodecanoyl-[acyl-carrier protein]. (3R)-3-Hydroxydodecanoyl-[acyl-carrier protein] + NADP+ <=> 3-Oxododecanoyl-[acp] + NADPH + H+ (R04964, EC 1.1.1.100). Catalysed by 3-oxoacyl-[acyl-carrier protein] reductase: fabG, KS03_239, KS03_2450, KS03_3549.
(19) (3R)-3-Hydroxydodecanoyl-[acyl-carrier protein] <=> trans-Dodec-2-enoyl-[acp]. Reaction R04965.
(20) trans-Dodec-2-enoyl-[acp] <=> Dodecanoyl-[acyl-carrier protein]. Dodecanoyl-[acyl-carrier protein] + NAD+ <=> trans-Dodec-2-enoyl-[acp] + NADH + H+ (R04724, EC 1.3.1.9). Catalysed by enoyl-[acyl-carrier protein] reductase / trans-2-enoyl-CoA reductase (NAD+): KS03_3964.
(21) Dodecanoyl-[acyl-carrier protein] + Malonyl-[acyl-carrier protein] <=> 3-Oxotetradecanoyl-[acp]. Reaction R04726.
(22) 3-Oxotetradecanoyl-[acp] <=> (3R)-3-Hydroxytetradecanoyl-[acyl-carrier protein]. (3R)-3-Hydroxytetradecanoyl-[acyl-carrier protein] + NADP+ <=> 3-Oxotetradecanoyl-[acp] + NADPH + H+ (R04566, EC 1.1.1.100). Catalysed by 3-oxoacyl-[acyl-carrier protein] reductase: fabG, KS03_239, KS03_2450, KS03_3549.
(23) (3R)-3-Hydroxytetradecanoyl-[acyl-carrier protein] <=> trans-Tetradec-2-enoyl-[acp]. Reaction R04568.
(24) trans-Tetradec-2-enoyl-[acp] <=> Tetradecanoyl-[acp]. Tetradecanoyl-[acp] + NAD+ <=> trans-Tetradec-2-enoyl-[acp] + NADH + H+ (R04966, EC 1.3.1.9). Catalysed by enoyl-[acyl-carrier protein] reductase / trans-2-enoyl-CoA reductase (NAD+): KS03_3964.
(25) Tetradecanoyl-[acp] + Malonyl-[acyl-carrier protein] <=> 3-Oxohexadecanoyl-[acp]. Reaction R04968.
(26) 3-Oxohexadecanoyl-[acp] <=> (3R)-3-Hydroxypalmitoyl-[acyl-carrier protein]. (3R)-3-Hydroxypalmitoyl-[acyl-carrier protein] + NADP+ <=> 3-Oxohexadecanoyl-[acp] + NADPH + H+ (R04543, EC 1.1.1.100). Catalysed by 3-oxoacyl-[acyl-carrier protein] reductase: fabG, KS03_239, KS03_2450, KS03_3549.
(27) (3R)-3-Hydroxypalmitoyl-[acyl-carrier protein] <=> trans-Hexadec-2-enoyl-[acp]. Reaction R04544.
(28) trans-Hexadec-2-enoyl-[acp] <=> Hexadecanoyl-[acp]. Hexadecanoyl-[acp] + NAD+ <=> trans-Hexadec-2-enoyl-[acp] + NADH + H+ (R04969, EC 1.3.1.9). Catalysed by enoyl-[acyl-carrier protein] reductase / trans-2-enoyl-CoA reductase (NAD+): KS03_3964.

Citrate cycle (TCA cycle, Krebs cycle) (module M00009, complete in this genome)
(1) Acetyl-CoA + Oxaloacetate <=> Citrate. Citrate + CoA <=> Acetyl-CoA + H2O + Oxaloacetate (R00351, EC 2.3.3.1, 2.3.3.5). Catalysed by citrate synthase: gltA (KS03_5088); 2-methylcitrate synthase: KS03_3756.
(2) Citrate <=> Isocitrate. Citrate <=> cis-Aconitate + H2O (R01325, EC 4.2.1.3). Catalysed by aconitate hydratase: KS03_3991, acnA (KS03_5099); aconitate hydratase 2 / 2-methylisocitrate dehydratase: acnB (KS03_4466). Then: Isocitrate <=> cis-Aconitate + H2O (R01900, EC 4.2.1.3). Catalysed by aconitate hydratase: KS03_3991, acnA; aconitate hydratase 2 / 2-methylisocitrate dehydratase: acnB. Alternatively: Citrate <=> Isocitrate (R01324, EC 4.2.1.3). Catalysed by aconitate hydratase: KS03_3991, acnA; aconitate hydratase 2 / 2-methylisocitrate dehydratase: acnB.
(3) Isocitrate <=> 2-Oxoglutarate. Isocitrate + NADP+ <=> Oxalosuccinate + NADPH + H+ (R01899, EC 1.1.1.42). Catalysed by isocitrate dehydrogenase: KS03_343, icd (KS03_344). Then: Oxalosuccinate <=> 2-Oxoglutarate + CO2 (R00268, EC 1.1.1.42). Catalysed by isocitrate dehydrogenase: KS03_343, icd. Alternatively: Isocitrate + NADP+ <=> 2-Oxoglutarate + CO2 + NADPH + H+ (R00267, EC 1.1.1.42). Catalysed by isocitrate dehydrogenase: KS03_343, icd.
(4) 2-Oxoglutarate + Enzyme N6-(lipoyl)lysine => [Dihydrolipoyllysine-residue succinyltransferase] S-succinyldihydrolipoyllysine. 2-Oxoglutarate + Thiamin diphosphate <=> 3-Carboxy-1-hydroxypropyl-ThPP + CO2 (R00621, EC 1.2.4.2). Catalysed by 2-oxoglutarate dehydrogenase E1 component: sucA (KS03_2849), sucA (KS03_3809). Then: 3-Carboxy-1-hydroxypropyl-ThPP + Enzyme N6-(lipoyl)lysine <=> [Dihydrolipoyllysine-residue succinyltransferase] S-succinyldihydrolipoyllysine + Thiamin diphosphate (R03316, EC 1.2.4.2). Catalysed by 2-oxoglutarate dehydrogenase E1 component: sucA. Alternatively: 2-Oxoglutarate + Enzyme N6-(lipoyl)lysine <=> [Dihydrolipoyllysine-residue succinyltransferase] S-succinyldihydrolipoyllysine + CO2 (R01700, EC 1.2.4.2). Catalysed by 2-oxoglutarate dehydrogenase E1 component: sucA.
(5) [Dihydrolipoyllysine-residue succinyltransferase] S-succinyldihydrolipoyllysine => Succinyl-CoA + Enzyme N6-(dihydrolipoyl)lysine. Succinyl-CoA + Enzyme N6-(dihydrolipoyl)lysine <=> CoA + [Dihydrolipoyllysine-residue succinyltransferase] S-succinyldihydrolipoyllysine (R02570, EC 2.3.1.61). Catalysed by 2-oxoglutarate dehydrogenase E2 component (dihydrolipoamide succinyltransferase): sucB (KS03_2848).
(6) Enzyme N6-(dihydrolipoyl)lysine <=> Enzyme N6-(lipoyl)lysine. Enzyme N6-(dihydrolipoyl)lysine + NAD+ <=> Enzyme N6-(lipoyl)lysine + NADH + H+ (R07618, EC 1.8.1.4). Catalysed by dihydrolipoyl dehydrogenase: lpdA (KS03_2847), lpdA (KS03_3247), lpdA (KS03_3384).
(7) Succinyl-CoA <=> Succinate. ATP + Succinate + CoA <=> ADP + Orthophosphate + Succinyl-CoA (R00405, EC 6.2.1.5). Catalysed by succinyl-CoA synthetase alpha subunit: sucD (KS03_447); succinyl-CoA synthetase beta subunit: sucC (KS03_448). Alternatively: Succinyl-CoA + Acetate <=> Acetyl-CoA + Succinate (R10343, EC 2.8.3.18). Catalysed by succinyl-CoA:acetate CoA-transferase: KS03_4914.
(8) Succinate <=> Fumarate. Quinone + Succinate <=> Hydroquinone + Fumarate (R02164, EC 1.3.5.1). Catalysed by succinate dehydrogenase flavoprotein subunit: sdhA (KS03_5091); succinate dehydrogenase iron-sulfur subunit: KS03_5090, KS03_5209; succinate dehydrogenase cytochrome b subunit: sdhC (KS03_5093); succinate dehydrogenase membrane anchor subunit: sdhD (KS03_5092).
(9) Fumarate <=> (S)-Malate. (S)-Malate <=> Fumarate + H2O (R01082, EC 4.2.1.2). Catalysed by fumarate hydratase, class I: KS03_3310; fumarate hydratase, class II: fumC (KS03_1855).
(10) (S)-Malate <=> Oxaloacetate. (S)-Malate + NAD+ <=> Oxaloacetate + NADH + H+ (R00342, EC 1.1.1.37). Catalysed by malate dehydrogenase: mdh (KS03_5095).

Tetrahydrofolate biosynthesis, GTP => THF (module M00126, complete in this genome)
(1) GTP <=> Formamidopyrimidine nucleoside triphosphate. GTP + H2O <=> Formamidopyrimidine nucleoside triphosphate (R00428, EC 3.5.4.16). Catalysed by GTP cyclohydrolase IA: folE (KS03_3579), KS03_5002; GTP cyclohydrolase IB: folE2 (KS03_4347).
(2) Formamidopyrimidine nucleoside triphosphate <=> 2,5-Diaminopyrimidine nucleoside triphosphate. Formamidopyrimidine nucleoside triphosphate + H2O <=> 2,5-Diaminopyrimidine nucleoside triphosphate + Formate (R05046, EC 3.5.4.16). Catalysed by GTP cyclohydrolase IA: folE, KS03_5002; GTP cyclohydrolase IB: folE2.
(3) 2,5-Diaminopyrimidine nucleoside triphosphate <=> 2,5-Diamino-6-(5'-triphosphoryl-3',4'-trihydroxy-2'-oxopentyl)-amino-4-oxopyrimidine (R05048, EC 3.5.4.16). Catalysed by GTP cyclohydrolase IA: folE, KS03_5002; GTP cyclohydrolase IB: folE2.
(4) 2,5-Diamino-6-(5'-triphosphoryl-3',4'-trihydroxy-2'-oxopentyl)-amino-4-oxopyrimidine <=> 7,8-Dihydroneopterin 3'-triphosphate. 7,8-Dihydroneopterin 3'-triphosphate + H2O <=> 2,5-Diamino-6-(5'-triphosphoryl-3',4'-trihydroxy-2'-oxopentyl)-amino-4-oxopyrimidine (R04639, EC 3.5.4.16). Catalysed by GTP cyclohydrolase IA: folE, KS03_5002; GTP cyclohydrolase IB: folE2.
(5) 7,8-Dihydroneopterin 3'-triphosphate <=> Dihydroneopterin phosphate. 7,8-Dihydroneopterin 3'-triphosphate + H2O <=> Dihydroneopterin phosphate + Diphosphate (R04638, EC 3.6.1.67). Catalysed by dihydroneopterin triphosphate diphosphatase: KS03_529.
(6) Dihydroneopterin phosphate <=> 7,8-Dihydroneopterin. Reaction R04621.
(7) 7,8-Dihydroneopterin <=> 6-(Hydroxymethyl)-7,8-dihydropterin. 7,8-Dihydroneopterin <=> Glycolaldehyde + 6-(Hydroxymethyl)-7,8-dihydropterin (R03504, EC 4.1.2.25). Catalysed by 7,8-dihydroneopterin aldolase/epimerase/oxygenase: KS03_5413, KS03_736.
(8) 6-(Hydroxymethyl)-7,8-dihydropterin <=> 6-Hydroxymethyl-7,8-dihydropterin diphosphate. ATP + 6-(Hydroxymethyl)-7,8-dihydropterin <=> AMP + 6-Hydroxymethyl-7,8-dihydropterin diphosphate (R03503, EC 2.7.6.3). Catalysed by 2-amino-4-hydroxy-6-hydroxymethyldihydropteridine diphosphokinase: folK (KS03_1568).
(9) From the product of step 7: 6-(Hydroxymethyl)-7,8-dihydropterin <=> Dihydropteroate. 6-(Hydroxymethyl)-7,8-dihydropterin + 4-Aminobenzoate <=> Dihydropteroate + H2O (R03066, EC 2.5.1.15). Catalysed by dihydropteroate synthase: folP (KS03_2078).
(10) From the product of step 8: 6-Hydroxymethyl-7,8-dihydropterin diphosphate <=> Dihydropteroate. 6-Hydroxymethyl-7,8-dihydropterin diphosphate + 4-Aminobenzoate <=> Diphosphate + Dihydropteroate (R03067, EC 2.5.1.15). Catalysed by dihydropteroate synthase: folP.
(11) Dihydropteroate <=> Dihydrofolate. ATP + Dihydropteroate + L-Glutamate <=> ADP + Orthophosphate + Dihydrofolate (R02237, EC 6.3.2.12, 6.3.2.17). Catalysed by dihydrofolate synthase / folylpolyglutamate synthase: folC (KS03_5070).
(12) Dihydrofolate <=> Tetrahydrofolate. Tetrahydrofolate + NAD+ <=> Dihydrofolate + NADH + H+ (R00936, EC 1.5.1.3). Catalysed by dihydrofolate reductase: KS03_1849. Alternatively: Tetrahydrofolate + NADP+ <=> Dihydrofolate + NADPH + H+ (R00939, EC 1.5.1.3). Catalysed by dihydrofolate reductase: KS03_1849.

De novo purine biosynthesis, PRPP + glutamine => IMP (module M00048, complete in this genome)
(1) 5-Phospho-alpha-D-ribose 1-diphosphate + L-Glutamine <=> 5-Phosphoribosylamine. 5-Phosphoribosylamine + Diphosphate + L-Glutamate <=> L-Glutamine + 5-Phospho-alpha-D-ribose 1-diphosphate + H2O (R01072, EC 2.4.2.14). Catalysed by amidophosphoribosyltransferase: purF (KS03_5067).
(2) 5-Phosphoribosylamine <=> 5'-Phosphoribosylglycinamide. ATP + 5-Phosphoribosylamine + Glycine <=> ADP + Orthophosphate + 5'-Phosphoribosylglycinamide (R04144, EC 6.3.4.13). Catalysed by phosphoribosylamine---glycine ligase: purD (KS03_81).
(3) 5'-Phosphoribosylglycinamide <=> 5'-Phosphoribosyl-N-formylglycinamide. 10-Formyltetrahydrofolate + 5'-Phosphoribosylglycinamide <=> Tetrahydrofolate + 5'-Phosphoribosyl-N-formylglycinamide (R04325, EC 2.1.2.2). Catalysed by phosphoribosylglycinamide formyltransferase 1: purN (KS03_327). Alternatively: Formate + ATP + 5'-Phosphoribosylglycinamide <=> ADP + Orthophosphate + 5'-Phosphoribosyl-N-formylglycinamide (R06974, EC 6.3.1.21). Catalysed by phosphoribosylglycinamide formyltransferase 2: purT (KS03_105).
(4) 5'-Phosphoribosyl-N-formylglycinamide <=> 2-(Formamido)-N1-(5'-phosphoribosyl)acetamidine. ATP + 5'-Phosphoribosyl-N-formylglycinamide + L-Glutamine + H2O <=> ADP + Orthophosphate + 2-(Formamido)-N1-(5'-phosphoribosyl)acetamidine + L-Glutamate (R04463, EC 6.3.5.3). Catalysed by phosphoribosylformylglycinamidine synthase: purL (KS03_2328).
(5) 2-(Formamido)-N1-(5'-phosphoribosyl)acetamidine <=> Aminoimidazole ribotide. ATP + 2-(Formamido)-N1-(5'-phosphoribosyl)acetamidine <=> ADP + Orthophosphate + Aminoimidazole ribotide (R04208, EC 6.3.3.1). Catalysed by phosphoribosylformylglycinamidine cyclo-ligase: purM (KS03_1572).
(6) Aminoimidazole ribotide <=> 5-Carboxyamino-1-(5-phospho-D-ribosyl)imidazole. ATP + Aminoimidazole ribotide + HCO3- <=> ADP + Orthophosphate + 5-Carboxyamino-1-(5-phospho-D-ribosyl)imidazole (R07404, EC 6.3.4.18). Catalysed by 5-(carboxyamino)imidazole ribonucleotide synthase: purK (KS03_424).
(7) 5-Carboxyamino-1-(5-phospho-D-ribosyl)imidazole <=> 1-(5-Phospho-D-ribosyl)-5-amino-4-imidazolecarboxylate (R07405, EC 5.4.99.18). Catalysed by 5-(carboxyamino)imidazole ribonucleotide mutase: purE (KS03_425).
(8) 1-(5-Phospho-D-ribosyl)-5-amino-4-imidazolecarboxylate <=> 1-(5'-Phosphoribosyl)-5-amino-4-(N-succinocarboxamide)-imidazole. ATP + 1-(5-Phospho-D-ribosyl)-5-amino-4-imidazolecarboxylate + L-Aspartate <=> ADP + Orthophosphate + 1-(5'-Phosphoribosyl)-5-amino-4-(N-succinocarboxamide)-imidazole (R04591, EC 6.3.2.6). Catalysed by phosphoribosylaminoimidazole-succinocarboxamide synthase: purC (KS03_426).
(9) 1-(5'-Phosphoribosyl)-5-amino-4-(N-succinocarboxamide)-imidazole <=> 1-(5'-Phosphoribosyl)-5-amino-4-imidazolecarboxamide. 1-(5'-Phosphoribosyl)-5-amino-4-(N-succinocarboxamide)-imidazole <=> Fumarate + 1-(5'-Phosphoribosyl)-5-amino-4-imidazolecarboxamide (R04559, EC 4.3.2.2). Catalysed by adenylosuccinate lyase: purB (KS03_1486).
(10) 1-(5'-Phosphoribosyl)-5-amino-4-imidazolecarboxamide <=> 1-(5'-Phosphoribosyl)-5-formamido-4-imidazolecarboxamide. 10-Formyltetrahydrofolate + 1-(5'-Phosphoribosyl)-5-amino-4-imidazolecarboxamide <=> Tetrahydrofolate + 1-(5'-Phosphoribosyl)-5-formamido-4-imidazolecarboxamide (R04560, EC 2.1.2.3). Catalysed by phosphoribosylaminoimidazolecarboxamide formyltransferase / IMP cyclohydrolase: purH (KS03_1510).
(11) 1-(5'-Phosphoribosyl)-5-formamido-4-imidazolecarboxamide <=> IMP. IMP + H2O <=> 1-(5'-Phosphoribosyl)-5-formamido-4-imidazolecarboxamide (R01127, EC 3.5.4.10). Catalysed by phosphoribosylaminoimidazolecarboxamide formyltransferase / IMP cyclohydrolase: purH.

Pentose phosphate pathway (Pentose phosphate cycle) (module M00004, complete in this genome)
(1) beta-D-Glucose 6-phosphate <=> D-Glucono-1,5-lactone 6-phosphate. beta-D-Glucose 6-phosphate + NADP+ <=> D-Glucono-1,5-lactone 6-phosphate + NADPH + H+ (R02736, EC 1.1.1.363, 1.1.1.49). Catalysed by glucose-6-phosphate 1-dehydrogenase: zwf (KS03_1734), zwf (KS03_2264), zwf (KS03_4724). Alternatively: beta-D-Glucose 6-phosphate + NAD+ <=> D-Glucono-1,5-lactone 6-phosphate + NADH + H+ (R10907, EC 1.1.1.363). Catalysed by glucose-6-phosphate 1-dehydrogenase: zwf.
(2) D-Glucono-1,5-lactone 6-phosphate <=> 6-Phospho-D-gluconate. D-Glucono-1,5-lactone 6-phosphate + H2O <=> 6-Phospho-D-gluconate (R02035, EC 3.1.1.31). Catalysed by 6-phosphogluconolactonase: KS03_1733.
(3) 6-Phospho-D-gluconate <=> D-Ribulose 5-phosphate. 6-Phospho-D-gluconate + NADP+ <=> D-Ribulose 5-phosphate + CO2 + NADPH + H+ (R01528, EC 1.1.1.44). Catalysed by 6-phosphogluconate dehydrogenase: gnd (KS03_5141). Alternatively: 6-Phospho-D-gluconate + NAD+ <=> D-Ribulose 5-phosphate + CO2 + NADH + H+ (R10221, EC 1.1.1.343). Catalysed by 6-phosphogluconate dehydrogenase: gnd.
(4) D-Ribulose 5-phosphate <=> D-Xylulose 5-phosphate (R01529, EC 5.1.3.1). Catalysed by ribulose-phosphate 3-epimerase: rpe (KS03_1367).
(5) From the product of step 3: D-Ribulose 5-phosphate <=> D-Ribose 5-phosphate. D-Ribose 5-phosphate <=> D-Ribulose 5-phosphate (R01056, EC 5.3.1.6). Catalysed by ribose 5-phosphate isomerase A: rpiA (KS03_2812).
(6) D-Ribose 5-phosphate + D-Xylulose 5-phosphate <=> Sedoheptulose 7-phosphate + D-Glyceraldehyde 3-phosphate. Sedoheptulose 7-phosphate + D-Glyceraldehyde 3-phosphate <=> D-Ribose 5-phosphate + D-Xylulose 5-phosphate (R01641, EC 2.2.1.1). Catalysed by transketolase: tkt (KS03_1465), tkt (KS03_4845).
(7) Sedoheptulose 7-phosphate + D-Glyceraldehyde 3-phosphate <=> D-Erythrose 4-phosphate + D-Fructose 6-phosphate (R08575, EC 2.2.1.2). Catalysed by transaldolase: tal (KS03_121).
(8) D-Erythrose 4-phosphate + D-Xylulose 5-phosphate <=> D-Fructose 6-phosphate + D-Glyceraldehyde 3-phosphate. D-Fructose 6-phosphate + D-Glyceraldehyde 3-phosphate <=> D-Erythrose 4-phosphate + D-Xylulose 5-phosphate (R01067, EC 2.2.1.1). Catalysed by transketolase: tkt.
(9) D-Fructose 6-phosphate <=> alpha-D-Glucose 6-phosphate. alpha-D-Glucose 6-phosphate <=> D-Fructose 6-phosphate (R13199, EC 5.3.1.9). Catalysed by glucose-6-phosphate isomerase: KS03_2325.
(10) alpha-D-Glucose 6-phosphate <=> beta-D-Glucose 6-phosphate (R02739, EC 5.3.1.9). Catalysed by glucose-6-phosphate isomerase: KS03_2325.

Valine/isoleucine biosynthesis, pyruvate => valine / 2-oxobutanoate => isoleucine (module M00019, complete in this genome)
(1) Pyruvate <=> (S)-2-Acetolactate. (S)-2-Acetolactate + CO2 <=> 2 Pyruvate (R00226, EC 2.2.1.6). Catalysed by acetolactate synthase I/II/III large subunit: KS03_1007, KS03_3569, KS03_4231, ilvB (KS03_52); acetolactate synthase I/III small subunit: ilvN (KS03_51).
(2) (S)-2-Acetolactate <=> 3-Hydroxy-3-methyl-2-oxobutanoic acid (R05071, EC 1.1.1.86). Catalysed by ketol-acid reductoisomerase: ilvC (KS03_50).
(3) 3-Hydroxy-3-methyl-2-oxobutanoic acid => (R)-2,3-Dihydroxy-3-methylbutanoate. (R)-2,3-Dihydroxy-3-methylbutanoate + NADP+ <=> 3-Hydroxy-3-methyl-2-oxobutanoic acid + NADPH + H+ (R04440, EC 1.1.1.86). Catalysed by ketol-acid reductoisomerase: ilvC.
* Alternative to steps 2-3: (S)-2-Acetolactate => (R)-2,3-Dihydroxy-3-methylbutanoate. (R)-2,3-Dihydroxy-3-methylbutanoate + NADP+ <=> (S)-2-Acetolactate + NADPH + H+ (R04439, EC 1.1.1.86). Catalysed by ketol-acid reductoisomerase: ilvC.
(4) (R)-2,3-Dihydroxy-3-methylbutanoate <=> 3-Methyl-2-oxobutanoic acid. (R)-2,3-Dihydroxy-3-methylbutanoate <=> 3-Methyl-2-oxobutanoic acid + H2O (R04441, EC 4.2.1.9). Catalysed by dihydroxy-acid dehydratase: ilvD (KS03_2329), ilvD (KS03_3953).
(5) 3-Methyl-2-oxobutanoic acid <=> L-Valine. L-Valine + 2-Oxoglutarate <=> 3-Methyl-2-oxobutanoic acid + L-Glutamate (R01214, EC 2.6.1.42). Catalysed by branched-chain amino acid aminotransferase: ilvE (KS03_2971), ilvE (KS03_3377), KS03_5340, ilvE (KS03_5593).
(6) New starting compound: 2-Oxobutanoate <=> (S)-2-Aceto-2-hydroxybutanoate. Pyruvate + 2-Oxobutanoate <=> (S)-2-Aceto-2-hydroxybutanoate + CO2 (R08648, EC 2.2.1.6). Catalysed by acetolactate synthase I/II/III large subunit: KS03_1007, KS03_3569, KS03_4231, ilvB; acetolactate synthase I/III small subunit: ilvN.
(7) (S)-2-Aceto-2-hydroxybutanoate <=> (R)-3-Hydroxy-3-methyl-2-oxopentanoate (R05069, EC 1.1.1.86). Catalysed by ketol-acid reductoisomerase: ilvC.
(8) (R)-3-Hydroxy-3-methyl-2-oxopentanoate => (R)-2,3-Dihydroxy-3-methylpentanoate. (R)-2,3-Dihydroxy-3-methylpentanoate + NADP+ <=> (R)-3-Hydroxy-3-methyl-2-oxopentanoate + NADPH + H+ (R05068, EC 1.1.1.86). Catalysed by ketol-acid reductoisomerase: ilvC.
(9) (R)-2,3-Dihydroxy-3-methylpentanoate <=> (S)-3-Methyl-2-oxopentanoic acid. (R)-2,3-Dihydroxy-3-methylpentanoate <=> (S)-3-Methyl-2-oxopentanoic acid + H2O (R05070, EC 4.2.1.9). Catalysed by dihydroxy-acid dehydratase: ilvD.
(10) (S)-3-Methyl-2-oxopentanoic acid <=> L-Isoleucine. L-Isoleucine + 2-Oxoglutarate <=> (S)-3-Methyl-2-oxopentanoic acid + L-Glutamate (R02199, EC 2.6.1.42). Catalysed by branched-chain amino acid aminotransferase: ilvE, KS03_5340.

Heme biosynthesis, plants and bacteria, glutamate => heme (module M00121, complete in this genome)
(1) L-Glutamate <=> L-Glutamyl-tRNA(Glu). tRNA(Glu) + L-Glutamate + ATP <=> L-Glutamyl-tRNA(Glu) + Diphosphate + AMP (R05578, EC 6.1.1.17). Catalysed by glutamyl-tRNA synthetase: gltX (KS03_2193).
(2) L-Glutamyl-tRNA(Glu) <=> (S)-4-Amino-5-oxopentanoate. L-Glutamyl-tRNA(Glu) + NADPH + H+ <=> (S)-4-Amino-5-oxopentanoate + tRNA(Glu) + NADP+ (R04109, EC 1.2.1.70). Catalysed by glutamyl-tRNA reductase: hemA (KS03_1347).
(3) (S)-4-Amino-5-oxopentanoate <=> 5-Aminolevulinate. 5-Aminolevulinate <=> (S)-4-Amino-5-oxopentanoate (R02272, EC 5.4.3.8). Catalysed by glutamate-1-semialdehyde 2,1-aminomutase: hemL (KS03_1729).
(4) 5-Aminolevulinate <=> Porphobilinogen. 2 5-Aminolevulinate <=> Porphobilinogen + 2 H2O (R00036, EC 4.2.1.24). Catalysed by porphobilinogen synthase: KS03_1232.
(5) Porphobilinogen <=> Hydroxymethylbilane. 4 Porphobilinogen + H2O <=> Hydroxymethylbilane + 4 Ammonia (R00084, EC 2.5.1.61). Catalysed by hydroxymethylbilane synthase: hemC (KS03_243).
(6) Hydroxymethylbilane <=> Uroporphyrinogen III. Hydroxymethylbilane <=> Uroporphyrinogen III + H2O (R03165, EC 4.2.1.75). Catalysed by uroporphyrinogen III methyltransferase / synthase: KS03_242.
(7) Uroporphyrinogen III <=> Coproporphyrinogen III. Uroporphyrinogen III <=> Coproporphyrinogen III + 4 CO2 (R03197, EC 4.1.1.37). Catalysed by uroporphyrinogen decarboxylase: hemE (KS03_992).
(8) Coproporphyrinogen III <=> Protoporphyrinogen IX. Coproporphyrinogen III + Oxygen <=> Protoporphyrinogen IX + 2 CO2 + 2 H2O (R03220, EC 1.3.3.3). Catalysed by coproporphyrinogen III oxidase: KS03_82. Alternatively: Coproporphyrinogen III + 2 S-Adenosyl-L-methionine <=> Protoporphyrinogen IX + 2 CO2 + 2 L-Methionine + 2 5'-Deoxyadenosine (R06895, EC 1.3.98.3). Catalysed by oxygen-independent coproporphyrinogen III oxidase: hemN (KS03_1699).
(9) Protoporphyrinogen IX <=> Protoporphyrin. Protoporphyrinogen IX + 3 Acceptor <=> Protoporphyrin + 3 Reduced acceptor (R12605, EC 1.3.99.-). Catalysed by protoporphyrinogen IX oxidase: KS03_1480.
(10) Protoporphyrin <=> Heme. Protoporphyrin + Fe2+ <=> Heme + 2 H+ (R00310, EC 4.98.1.1). Catalysed by protoporphyrin/coproporphyrin ferrochelatase: hemH (KS03_1560).

Cobalamin biosynthesis, aerobic, uroporphyrinogen III => precorrin 2 => cobyrinate a,c-diamide (module M00925, complete in this genome)
(1) Uroporphyrinogen III <=> Precorrin 2. 2 S-Adenosyl-L-methionine + Uroporphyrinogen III <=> 2 S-Adenosyl-L-homocysteine + Precorrin 2 (R03194, EC 2.1.1.107). Catalysed by uroporphyrin-III C-methyltransferase: cobA (KS03_285), cobA (KS03_4919); uroporphyrinogen III methyltransferase / synthase: KS03_242.
(2) Precorrin 2 <=> Precorrin 3A. S-Adenosyl-L-methionine + Precorrin 2 <=> S-Adenosyl-L-homocysteine + Precorrin 3A + H+ (R03948, EC 2.1.1.130). Catalysed by precorrin-2/cobalt-factor-2 C20-methyltransferase: cobI (KS03_2698).
